One subsystem of AGORA2 Bacteroides fragilis CL03T00C08, a genome-scale metabolic model of Bacteroides fragilis CL03T00C08, version 2.01: 14 reactions and 15 genes.

reaction | equation | compartment | EC | gene rule | PMID
1-deoxy-D-xylulose 5-phosphate synthase | Glyceraldehyde 3-phosphate + proton + Pyruvate -> Carbon dioxide + 1-deoxy-D-xylulose 5-phosphate | cytosol | 4.1.3.37 | 997878.3.4224.peg or 997878.3.911.peg | -
1-deoxy-D-xylulose reductoisomerase, reversible | 1-deoxy-D-xylulose 5-phosphate + proton + Nicotinamide adenine dinucleotide phosphate - reduced <-> 2-C-methyl-D-erythritol 4-phosphate + Nicotinamide adenine dinucleotide phosphate | cytosol | 1.1.1.267 | HMPREF1066_RS04075 or WP_005790576.1 | -
2-C-methyl-D-erythritol 4-phosphate cytidylyltransferase | 2-C-methyl-D-erythritol 4-phosphate + CTP + proton -> 4-(cytidine 5-diphospho)-2-C-methyl-D-erythritol + Diphosphate | cytosol | 2.7.7.60 | WP_005791123.1 or HMPREF1066_RS02605 | -
4-(cytidine 5-diphospho)-2-C-methyl-D-erythritol kinase | 4-(cytidine 5-diphospho)-2-C-methyl-D-erythritol + ATP -> 2-phospho-4-(cytidine 5-diphospho)-2-C-methyl-D-erythritol + ADP + proton | cytosol | 2.7.1.148 | HMPREF1066_RS09475 | -
2-C-methyl-D-erythritol 2,4-cyclodiphosphate synthase | 2-phospho-4-(cytidine 5-diphospho)-2-C-methyl-D-erythritol -> 2-C-methyl-D-erythritol 2,4-cyclodiphosphate + CMP | cytosol | 4.6.1.12 | HMPREF1066_RS01075 or WP_005791741.1 | -
2C-methyl-D-erythritol 2,4 cyclodiphosphate dehydratase | 2-C-methyl-D-erythritol 2,4-cyclodiphosphate + Nicotinamide adenine dinucleotide - reduced -> 1-hydroxy-2-methyl-2-(E)-butenyl 4-diphosphate + Water + Nicotinamide adenine dinucleotide | cytosol | 1.17.7.1 | HMPREF1066_RS02225 | -
1-hydroxy-2-methyl-2-(E)-butenyl 4-diphosphate reductase (dmpp) | 1-hydroxy-2-methyl-2-(E)-butenyl 4-diphosphate + proton + Nicotinamide adenine dinucleotide - reduced -> Dimethylallyl diphosphate + Water + Nicotinamide adenine dinucleotide | cytosol | 1.17.1.2 | WP_005790665.1 or HMPREF1066_RS03845 | -
4-hydroxy-3-methylbut-2-enyl diphosphate reductase (NADP), reversible | 1-hydroxy-2-methyl-2-(E)-butenyl 4-diphosphate + proton + Nicotinamide adenine dinucleotide phosphate - reduced <-> Dimethylallyl diphosphate + Water + Nicotinamide adenine dinucleotide phosphate | cytosol | 1.17.1.2 | WP_005790665.1 or HMPREF1066_RS03845 | -
dimethylallyl-diphosphate:leachianone-G 2-dimethylallyltransferase | Dimethylallyl diphosphate + Leachianone G <-> Diphosphate + Sophoraflavanone G | cytosol | - | HMPREF1066_RS16755 or HMPREF1066_RS16210 | -
dimethylallyl-diphosphate:naringenin 8-dimethylallyltransferase | Dimethylallyl diphosphate + Naringenin <-> Flavaprenin + Diphosphate | cytosol | - | HMPREF1066_RS04020 | -
1-hydroxy-2-methyl-2-(E)-butenyl 4-diphosphate reductase (ipdp) | 1-hydroxy-2-methyl-2-(E)-butenyl 4-diphosphate + proton + Nicotinamide adenine dinucleotide - reduced -> Water + Isopentenyl diphosphate + Nicotinamide adenine dinucleotide | cytosol | 1.17.1.2 | WP_005790665.1 or HMPREF1066_RS03845 | -
all-trans-Heptaprenyltransferase | all-trans-Heptaprenyl diphosphate + Isopentenyl diphosphate -> all-trans-Octaprenyl diphosphate + Diphosphate | cytosol | 2.5.1.90 | - | -
prenyl transferase | Farnesyl diphosphate + 4 Isopentenyl diphosphate -> all-trans-Heptaprenyl diphosphate + 4 Diphosphate | cytosol | 2.5.1.30 | - | -
isopentenyl-diphosphateNAD(P)+ oxidoreductase | 1-hydroxy-2-methyl-2-(E)-butenyl 4-diphosphate + proton + Nicotinamide adenine dinucleotide phosphate - reduced -> Water + Isopentenyl diphosphate + Nicotinamide adenine dinucleotide phosphate | cytosol | 1.17.1.2 | HMPREF1066_RS03845 or WP_005790665.1 | -

Subsystem: Terpenoid backbone biosynthesis